Plant polysaccharide degradation in Barnesiella intestinihominis YIT 11860
Subsystem of AGORA2 Barnesiella intestinihominis YIT 11860, a genome-scale metabolic model of Barnesiella intestinihominis YIT 11860, version 2.01. It holds 4 reactions and 3 genes.

reaction | equation | compartment | EC | gene rule | PMID
ARABASE3epp: arabinotriose arabinosidase, periplasmatic | Arabinotriose + 2 H2O → 3 L-arabinose | periplasm | - | - | -
GALS3: a-galactosidase (melibiose) | H2O + Melibiose → D-Galactose + D-glucose | cytosol | 3.2.1.22 | g.27473.CDS.2744 or g.27473.CDS.2310 or g.27473.CDS.1269 | -
STYSGH: a-galactosidase (stachyose) | H2O + Stachyose ⇌ D-Galactose + Raffinose | cytosol | 3.2.1.22 | g.27473.CDS.2744 or g.27473.CDS.2310 or g.27473.CDS.1269 | -
RAFGH: Raffinose galactohydrolase | H2O + Raffinose → D-Galactose + Sucrose | cytosol | 3.2.1.22 | g.27473.CDS.2744 or g.27473.CDS.2310 or g.27473.CDS.1269 | -